SRR9220790.asm1 (Gibbons-Lab/2021_microbiome_course_data): Histidine metabolism
Organism: an organism or community that the file does not name
15 reactions and 14 genes.
The model file names no subsystems; reactions are grouped by the subsystem or pathway that their identifiers have in BiGG, VMH, KEGG or MetaCyc, so a group may be only a fragment of its pathway.

1. Phosphoribosylpyrophosphate synthetase, EC 2.7.6.1
   ATP + Alpha-D-Ribose 5-phosphate ⇌ AMP + H+ + 5-Phospho-alpha-D-ribose 1-diphosphate  (cytosol)
   Genes: k141_78_30

2. ATP phosphoribosyltransferase, EC 2.4.2.17
   ATP + 5-Phospho-alpha-D-ribose 1-diphosphate → Diphosphate + 1-(5-Phosphoribosyl)-ATP  (cytosol)
   Genes: k141_198_72

3. Phosphoribosyl-ATP pyrophosphatase, EC 3.6.1.31
   H2O + 1-(5-Phosphoribosyl)-ATP → H+ + Diphosphate + 1-(5-Phosphoribosyl)-AMP  (cytosol)
   Genes: k141_198_65 or k141_198_71 or k141_240_95

4. Phosphoribosyl-AMP cyclohydrolase, EC 3.5.4.19
   H2O + 1-(5-Phosphoribosyl)-AMP → 1-(5-Phosphoribosyl)-5-[(5-phosphoribosylamino)methylideneamino]imidazole-4-carboxamide  (cytosol)
   Genes: k141_198_65 or k141_198_71

5. 1-(5-phosphoribosyl)-5-[(5-phosphoribosylamino)methylideneamino)imidazole-4-carboxamide isomerase, EC 5.3.1.16
   1-(5-Phosphoribosyl)-5-[(5-phosphoribosylamino)methylideneamino]imidazole-4-carboxamide ⇌ 5-[(5-phospho-1-deoxyribulos-1-ylamino)methylideneamino]-1-(5-phosphoribosyl)imidazole-4-carboxamide  (cytosol)
   Genes: k141_198_67

6. Imidazole-glycerol-3-phosphate synthase, EC 2.4.2.-, 4.1.3.-
   L-Glutamine + 5-[(5-phospho-1-deoxyribulos-1-ylamino)methylideneamino]-1-(5-phosphoribosyl)imidazole-4-carboxamide → 5-Amino-1-(5-Phospho-D-ribosyl)imidazole-4-carboxamide + D-erythro-1-(Imidazol-4-yl)glycerol 3-phosphate + L-Glutamate + H+  (cytosol)
   Genes: k141_198_66 or k141_198_68 or (k141_198_66 and k141_198_68)

7. Imidazoleglycerol-phosphate dehydratase, EC 4.2.1.19
   D-erythro-1-(Imidazol-4-yl)glycerol 3-phosphate → H2O + 3-(Imidazol-4-yl)-2-oxopropyl phosphate  (cytosol)
   Genes: k141_198_69

8. Histidinol-phosphate transaminase, EC 2.6.1.9
   L-Glutamate + 3-(Imidazol-4-yl)-2-oxopropyl phosphate → 2-Oxoglutarate + L-Histidinol phosphate  (cytosol)
   Genes: k141_129_4 or k141_198_70 or k141_207_27 or k141_240_60

9. Histidinol-phosphatase, EC 3.1.3.15
   H2O + L-Histidinol phosphate → L-Histidinol + Phosphate  (cytosol)
   Genes: k141_198_69 or k141_253_12

10. Histidinol dehydrogenase, cytosol, EC 1.1.1.23
   H2O + L-Histidinol + 2 NAD+ → 3 H+ + L-Histidine + 2 NADH  (cytosol)
   Genes: k141_198_71

11. Histidase r, EC 4.3.1.3
   L-Histidine → Ammonium + Urocanate  (cytosol)

12. Urocanase, EC 4.2.1.49
   H2O + Urocanate → 4-Imidazolone-5-propanoate  (cytosol)

13. Histidinol dehydrogenase, EC 1.1.1.23
   H2O + L-Histidinol + 2 NAD+ → 3 H+ + L-Histidine + 2 NADH  (cytosol)
   Genes: k141_198_71

14. Histidinol dehydrogenase step (Histidinal forming)
   L-Histidinol + NAD+ ⇌ H+ + L-histidinal + NADH  (cytosol)
   Genes: k141_198_71

15. Histidinol dehydrogenase (histidine forming)
   H2O + L-histidinal + NAD+ → 2 H+ + L-Histidine + NADH  (cytosol)
   Genes: k141_198_71